One subsystem of M1_S149.asm1 (Gibbons-Lab/2023_cdiff_venturelli), a genome-scale metabolic model of an organism or community that the file does not name: 27 reactions and 4 genes.
The model file names no subsystems; reactions are grouped by the subsystem or pathway that their identifiers have in BiGG, VMH, KEGG or MetaCyc, so a group may be only a fragment of its pathway.

reaction | equation | compartment | EC | gene rule | PMID
O3-Acetyl-L-serine acetate-lyase (adding hydrogen sulfide) | O-Acetyl-L-serine + Reduced thioredoxin + Thiosulfate => Acetate + L-Cysteine + Sulfite + Oxidized thioredoxin + H+ | cytosol | - | M1_S149_k141_135_57 | -
Aspartate transaminase | 2-Oxoglutarate + L-Cysteine => L-Glutamate + Mercaptopyruvate | cytosol | - | - | -
Aminopeptidase | Ala L glu L + H2O <=> L-Alanine + L-Glutamate | cytosol | - | M1_S149_k141_175_34 | -
Aminopeptidase | Ala-Gln + H2O <=> L-Alanine + L-Glutamine | cytosol | - | M1_S149_k141_175_34 | -
Aminopeptidase | Ala L asp L + H2O <=> L-Alanine + L-Aspartate | cytosol | - | M1_S149_k141_175_34 | -
Aminopeptidase | H2O + H+ + Met L ala L C8H16N2O3S <=> L-Alanine + L-Methionine | cytosol | - | M1_S149_k141_175_34 | -
Aminopeptidase | Ala-L-Thr-L + H2O <=> L-Alanine + L-Threonine | cytosol | - | M1_S149_k141_175_34 | -
Aminopeptidase | L-alanylglycine + H2O <=> L-Alanine + Glycine | cytosol | - | M1_S149_k141_175_34 | -
Aminopeptidase | Ala-Leu + H2O <=> L-Alanine + L-Leucine | cytosol | - | M1_S149_k141_175_34 | -
Aminopeptidase | Ala-His + H2O <=> L-Alanine + L-Histidine | cytosol | - | M1_S149_k141_175_34 | -
Gly-Leu aminopeptidase | Gly-Leu + H2O <=> Glycine + L-Leucine + H+ | cytosol | - | M1_S149_k141_175_34 | -
Aminopeptidase | Gly asn L + H2O <=> L-Asparagine + Glycine | cytosol | - | M1_S149_k141_175_34 | -
Aminopeptidase | Gly asp L + H2O <=> L-Aspartate + Glycine | cytosol | - | M1_S149_k141_175_34 | -
Aminopeptidase | Gly-Gln + H2O <=> L-Glutamine + Glycine | cytosol | - | M1_S149_k141_175_34 | -
Aminopeptidase | Gly glu L + H2O <=> L-Glutamate + Glycine | cytosol | - | M1_S149_k141_175_34 | -
Ornithine transacetylase | N2-Acetyl-L-ornithine + L-Glutamate <=> N-Acetyl-L-glutamate + Ornithine | cytosol | 2.3.1.35 | M1_S149_k141_52_46 | -
Aminopeptidase | Gly-Met + H2O <=> Glycine + L-Methionine | cytosol | - | M1_S149_k141_175_34 | -
Gly-Cys aminopeptidase | Gly-Cys + H2O <=> L-Cysteine + Glycine + H+ | cytosol | - | M1_S149_k141_175_34 | -
Gly-Phe aminopeptidase | Gly-Phe + H2O <=> Glycine + L-Phenylalanine + H+ | cytosol | - | M1_S149_k141_175_34 | -
Gly-Try aminopeptidase | Gly-Tyr + H2O <=> Glycine + L-Tyrosine + H+ | cytosol | - | M1_S149_k141_175_34 | -
Phospho-threonine phosphatase | H2O + L-Threonine O-3-phosphate <=> Phosphate + L-Threonine | cytosol | - | M1_S149_k141_28_139 | -
Aminopeptidase | Gly pro L C7H12N2O3 + H2O => Glycine + H+ + L-Proline | cytosol | - | M1_S149_k141_175_34 | -
Aminopeptidase | H2O + Proline-histidine-glutamine tripeptide => L-Glutamate + L-Histidine + L-Proline | cytosol | - | M1_S149_k141_175_34 | -
Aminopeptidase | H2O + Lysine-glutamine-glycine tripeptide => L-Glutamate + Glycine + L-Lysine | cytosol | - | M1_S149_k141_175_34 | -
Aminopeptidase | Glycine-glycine-glutamine tripeptide + H2O => L-Glutamine + 2 Glycine | cytosol | - | M1_S149_k141_175_34 | -
Aminopeptidase | H2O + Serine-glutamine-glycine tripeptide => L-Glutamate + Glycine + L-Serine | cytosol | - | M1_S149_k141_175_34 | -
3',5'-bisphosphate nucleotidase | H2O + Adenosine 3',5'-bisphosphate => AMP + Phosphate | cytosol | - | - | -

Subsystem: Amino Acid Metabolism